starting_model (opencobra/cobratoolbox): Chondroitin sulfate degradation
Organism: Homo sapiens
44 reactions and 10 genes.

1. Chondroitin sulfate A proteoglycan protease, lysosome (endosome) (CSAPASEly)
   H2O + chondroitin sulfate A (GalNAc4S-GlcA) proteoglycan => chondroitin sulfate A (GalNAc4S-GlcA), free chain + protein-linked serine residue (glycosaminoglycan attachment site)  (lysosome)

2. Beta-N-acetylhexosaminidase A, lysosomal (NACHEXA1ly)
   2 H2O + chondroitin sulfate A (GalNAc4S-GlcA), free chain => H+ + N-Acetyl-D-galactosamine + Sulfate + chondroitin sulfate A (GalNAc4S-GlcA), degradation product 2  (lysosome)
   Genes: (HEXA) or (HEXA and HEXB)

3. Beta-glucuronidase, lysosomal (GLCAASE4ly)
   H2O + chondroitin sulfate A (GalNAc4S-GlcA), degradation product 2 => D-Glucuronate + chondroitin sulfate A (GalNAc4S-GlcA), degradation product 3  (lysosome)
   Genes: GUSB

4. N-acetylgalactosamine-4-sulfatase, lysosomal (S4TASE2ly)
   H2O + chondroitin sulfate A (GalNAc4S-GlcA), degradation product 3 <=> H+ + Sulfate + chondroitin sulfate A (GalNAc4S-GlcA), degradation product 4  (lysosome)
   Genes: (ARSB) or (ARSB)

5. Beta-N-acetylhexosaminidase, lysosomal (NACHEX2ly)
   H2O + chondroitin sulfate A (GalNAc4S-GlcA), degradation product 4 => N-Acetyl-D-galactosamine + chondroitin sulfate A (GalNAc4S-GlcA), degradation product 5  (lysosome)
   Genes: (HEXA and HEXB) or (HEXA) or (HEXB)

6. Degradation of proteoglycan linkage region, lysosomal (LINKDEG2ly)
   4 H2O + chondroitin sulfate A (GalNAc4S-GlcA), degradation product 5 => H+ + Sulfate + 2 D-Galactose + D-Glucuronate + aldehydo-D-xylose  (lysosome)

7. N-acetylgalactosamine-4-sulfatase, lysosomal (S4TASE1ly)
   H2O + chondroitin sulfate A (GalNAc4S-GlcA), free chain <=> H+ + Sulfate + chondroitin sulfate A (GalNAc4S-GlcA), degradation product 1  (lysosome)
   Genes: (ARSB) or (ARSB)

8. Beta-N-acetylhexosaminidase, lysosomal (NACHEX1ly)
   H2O + chondroitin sulfate A (GalNAc4S-GlcA), degradation product 1 => N-Acetyl-D-galactosamine + chondroitin sulfate A (GalNAc4S-GlcA), degradation product 2  (lysosome)
   Genes: (HEXA and HEXB) or (HEXA) or (HEXB)

9. N-acetylgalactosamine-4-sulfatase, lysosomal (S4TASE3ly)
   H2O + chondroitin sulfate B / dermatan sulfate (IdoA2S-GalNAc4S), free chain <=> H+ + Sulfate + chondroitin sulfate B / dermatan sulfate (IdoA2S-GalNAc4S), degradation product 1  (lysosome)
   Genes: (ARSB) or (ARSB)

10. Beta-N-acetylhexosaminidase, lysosomal (NACHEX3ly)
   H2O + chondroitin sulfate B / dermatan sulfate (IdoA2S-GalNAc4S), degradation product 1 => N-Acetyl-D-galactosamine + chondroitin sulfate B / dermatan sulfate (IdoA2S-GalNAc4S), degradation product 2  (lysosome)
   Genes: (HEXA) or (HEXA and HEXB) or (HEXB)

11. Iduronate-2-sulfatase, lysosomal (S2TASE3ly)
   H2O + chondroitin sulfate B / dermatan sulfate (IdoA2S-GalNAc4S), degradation product 2 => H+ + Sulfate + chondroitin sulfate B / dermatan sulfate (IdoA2S-GalNAc4S), degradation product 3  (lysosome)
   Genes: (IDS) or (IDS)

12. Alpha-L-iduronidase, lysosomal (IDOAASE4ly)
   H2O + chondroitin sulfate B / dermatan sulfate (IdoA2S-GalNAc4S), degradation product 3 => chondroitin sulfate A (GalNAc4S-GlcA), degradation product 3 + L-Iduronate  (lysosome)
   Genes: IDUA

13. N-acetylgalactosamine-4-sulfatase, lysosomal (S4TASE4ly)
   H2O + chondroitin sulfate E (GalNAc4,6diS-GlcA), free chain <=> H+ + Sulfate + chondroitin sulfate E (GalNAc4,6diS-GlcA), degradation product 1  (lysosome)
   Genes: (ARSB) or (ARSB)

14. N-acetylgalactosamine-6-sulfatase, lysosomal (S6TASE8ly)
   H2O + chondroitin sulfate E (GalNAc4,6diS-GlcA), degradation product 1 <=> H+ + Sulfate + chondroitin sulfate E (GalNAc4,6diS-GlcA), degradation product 2  (lysosome)
   Genes: (CTSA) and (GLB1) and (GALNS) and (NEU1)

15. Beta-N-acetylhexosaminidase, lysosomal (NACHEX8ly)
   H2O + chondroitin sulfate E (GalNAc4,6diS-GlcA), degradation product 2 => N-Acetyl-D-galactosamine + chondroitin sulfate E (GalNAc4,6diS-GlcA), degradation product 3  (lysosome)
   Genes: (HEXA and HEXB) or (HEXB) or (HEXA)

16. Beta-glucuronidase, lysosomal (GLCAASE7ly)
   H2O + chondroitin sulfate E (GalNAc4,6diS-GlcA), degradation product 3 => D-Glucuronate + chondroitin sulfate E (GalNAc4,6diS-GlcA), degradation product 4  (lysosome)
   Genes: GUSB

17. Beta-N-acetylhexosaminidase A, lysosomal (NACHEXA8ly)
   3 H2O + chondroitin sulfate E (GalNAc4,6diS-GlcA), degradation product 4 => 2 H+ + N-Acetyl-D-galactosamine + 2 Sulfate + chondroitin sulfate E (GalNAc4,6diS-GlcA), degradation product 7  (lysosome)
   Genes: (HEXA) or (HEXA and HEXB)

18. Degradation of proteoglycan linkage region, lysosomal (LINKDEG4ly)
   5 H2O + chondroitin sulfate E (GalNAc4,6diS-GlcA), degradation product 7 => 2 H+ + 2 Sulfate + 2 D-Galactose + D-Glucuronate + aldehydo-D-xylose  (lysosome)

19. N-acetylgalactosamine-4-sulfatase, lysosomal (S4TASE5ly)
   H2O + chondroitin sulfate E (GalNAc4,6diS-GlcA), degradation product 4 <=> H+ + Sulfate + chondroitin sulfate E (GalNAc4,6diS-GlcA), degradation product 5  (lysosome)
   Genes: (ARSB) or (ARSB)

20. N-acetylgalactosamine-6-sulfatase, lysosomal (S6TASE9ly)
   H2O + chondroitin sulfate E (GalNAc4,6diS-GlcA), degradation product 5 <=> H+ + Sulfate + chondroitin sulfate E (GalNAc4,6diS-GlcA), degradation product 6  (lysosome)
   Genes: (CTSA) and (GLB1) and (GALNS) and (NEU1)

21. Beta-N-acetylhexosaminidase, lysosomal (NACHEX9ly)
   H2O + chondroitin sulfate E (GalNAc4,6diS-GlcA), degradation product 6 => N-Acetyl-D-galactosamine + chondroitin sulfate E (GalNAc4,6diS-GlcA), degradation product 7  (lysosome)
   Genes: (HEXA and HEXB) or (HEXB) or (HEXA)

22. N-acetylgalactosamine-6-sulfatase, lysosomal (S6TASE4ly)
   H2O + chondroitin sulfate C (GalNAc6S-GlcA), free chain <=> H+ + Sulfate + chondroitin sulfate C (GalNAc6S-GlcA), degradation product 1  (lysosome)
   Genes: (CTSA) and (GLB1) and (GALNS) and (NEU1)

23. Beta-N-acetylhexosaminidase, lysosomal (NACHEX4ly)
   H2O + chondroitin sulfate C (GalNAc6S-GlcA), degradation product 1 => N-Acetyl-D-galactosamine + chondroitin sulfate C (GalNAc6S-GlcA), degradation product 2  (lysosome)
   Genes: (HEXA) or (HEXA and HEXB) or (HEXB)

24. Beta-glucuronidase, lysosomal (GLCAASE5ly)
   H2O + chondroitin sulfate C (GalNAc6S-GlcA), degradation product 2 => D-Glucuronate + chondroitin sulfate C (GalNAc6S-GlcA), degradation product 3  (lysosome)
   Genes: GUSB

25. Beta-N-acetylhexosaminidase A, lysosomal (NACHEXA4ly)
   2 H2O + chondroitin sulfate C (GalNAc6S-GlcA), degradation product 3 => H+ + N-Acetyl-D-galactosamine + Sulfate + chondroitin sulfate C (GalNAc6S-GlcA), degradation product 5  (lysosome)
   Genes: (HEXA) or (HEXA and HEXB)

26. Degradation of proteoglycan linkage region, lysosomal (LINKDEG3ly)
   4 H2O + chondroitin sulfate C (GalNAc6S-GlcA), degradation product 5 => H+ + Sulfate + 2 D-Galactose + D-Glucuronate + aldehydo-D-xylose  (lysosome)

27. N-acetylgalactosamine-6-sulfatase, lysosomal (S6TASE5ly)
   H2O + chondroitin sulfate C (GalNAc6S-GlcA), degradation product 3 <=> H+ + Sulfate + chondroitin sulfate C (GalNAc6S-GlcA), degradation product 4  (lysosome)
   Genes: (CTSA) and (GLB1) and (GALNS) and (NEU1)

28. Beta-N-acetylhexosaminidase, lysosomal (NACHEX5ly)
   H2O + chondroitin sulfate C (GalNAc6S-GlcA), degradation product 4 => N-Acetyl-D-galactosamine + chondroitin sulfate C (GalNAc6S-GlcA), degradation product 5  (lysosome)
   Genes: (HEXA) or (HEXA and HEXB) or (HEXB)

29. N-acetylgalactosamine-6-sulfatase, lysosomal (S6TASE6ly)
   H2O + chondroitin sulfate D (GlcNAc6S-GlcA2S), free chain <=> H+ + Sulfate + chondroitin sulfate D (GlcNAc6S-GlcA2S), degradation product 1  (lysosome)
   Genes: (CTSA) and (GLB1) and (GALNS) and (NEU1)

30. Beta-N-acetylhexosaminidase, lysosomal (NACHEX6ly)
   H2O + chondroitin sulfate D (GlcNAc6S-GlcA2S), degradation product 1 => N-Acetyl-D-galactosamine + chondroitin sulfate D (GlcNAc6S-GlcA2S), degradation product 2  (lysosome)
   Genes: (HEXA and HEXB) or (HEXB) or (HEXA)

31. Glucuronate-2-sulfatase, lysosomal (S2TASE4ly)
   H2O + chondroitin sulfate D (GlcNAc6S-GlcA2S), degradation product 2 => H+ + Sulfate + chondroitin sulfate D (GlcNAc6S-GlcA2S), degradation product 3  (lysosome)

32. Beta-glucuronidase, lysosomal (GLCAASE6ly)
   H2O + chondroitin sulfate D (GlcNAc6S-GlcA2S), degradation product 3 => D-Glucuronate + chondroitin sulfate D (GlcNAc6S-GlcA2S), degradation product 4  (lysosome)
   Genes: GUSB

33. Beta-N-acetylhexosaminidase A, lysosomal (NACHEXA6ly)
   2 H2O + chondroitin sulfate D (GlcNAc6S-GlcA2S), degradation product 4 => H+ + N-Acetyl-D-galactosamine + Sulfate + chondroitin sulfate D (GlcNAc6S-GlcA2S), degradation product 6  (lysosome)
   Genes: (HEXA) or (HEXA and HEXB)

34. Glucuronate-2-sulfatase, lysosomal (S2TASE5ly)
   H2O + chondroitin sulfate D (GlcNAc6S-GlcA2S), degradation product 6 => H+ + Sulfate + chondroitin sulfate C (GalNAc6S-GlcA), degradation product 5  (lysosome)

35. N-acetylgalactosamine-6-sulfatase, lysosomal (S6TASE7ly)
   H2O + chondroitin sulfate D (GlcNAc6S-GlcA2S), degradation product 4 <=> H+ + Sulfate + chondroitin sulfate D (GlcNAc6S-GlcA2S), degradation product 5  (lysosome)
   Genes: (CTSA) and (GLB1) and (GALNS) and (NEU1)

36. Beta-N-acetylhexosaminidase, lysosomal (NACHEX7ly)
   H2O + chondroitin sulfate D (GlcNAc6S-GlcA2S), degradation product 5 => N-Acetyl-D-galactosamine + chondroitin sulfate D (GlcNAc6S-GlcA2S), degradation product 6  (lysosome)
   Genes: (HEXA and HEXB) or (HEXB) or (HEXA)

37. Chondroitin sulfate B proteoglycan protease, lysosome (endosome) (CSBPASEly)
   H2O + chondroitin sulfate B / dermatan sulfate (IdoA2S-GalNAc4S) proteoglycan => protein-linked serine residue (glycosaminoglycan attachment site) + chondroitin sulfate B / dermatan sulfate (IdoA2S-GalNAc4S), free chain  (lysosome)

38. Beta-N-acetylhexosaminidase A, lysosomal (NACHEXA2ly)
   2 H2O + chondroitin sulfate B / dermatan sulfate (IdoA2S-GalNAc4S), free chain => H+ + N-Acetyl-D-galactosamine + Sulfate + chondroitin sulfate B / dermatan sulfate (IdoA2S-GalNAc4S), degradation product 2  (lysosome)
   Genes: (HEXA) or (HEXA and HEXB)

39. Chondroitin sulfate C proteoglycan protease, lysosome (endosome) (CSCPASEly)
   H2O + chondroitin sulfate C (GalNAc6S-GlcA) proteoglycan => protein-linked serine residue (glycosaminoglycan attachment site) + chondroitin sulfate C (GalNAc6S-GlcA), free chain  (lysosome)

40. Beta-N-acetylhexosaminidase A, lysosomal (NACHEXA3ly)
   2 H2O + chondroitin sulfate C (GalNAc6S-GlcA), free chain => H+ + N-Acetyl-D-galactosamine + Sulfate + chondroitin sulfate C (GalNAc6S-GlcA), degradation product 2  (lysosome)
   Genes: (HEXA) or (HEXA and HEXB)

41. Chondroitin sulfate D proteoglycan protease, lysosome (endosome) (CSDPASEly)
   H2O + chondroitin sulfate D (GlcNAc6S-GlcA2S) proteoglycan => protein-linked serine residue (glycosaminoglycan attachment site) + chondroitin sulfate D (GlcNAc6S-GlcA2S), free chain  (lysosome)

42. Beta-N-acetylhexosaminidase A, lysosomal (NACHEXA5ly)
   2 H2O + chondroitin sulfate D (GlcNAc6S-GlcA2S), free chain => H+ + N-Acetyl-D-galactosamine + Sulfate + chondroitin sulfate D (GlcNAc6S-GlcA2S), degradation product 2  (lysosome)
   Genes: (HEXA) or (HEXA and HEXB)

43. Chondroitin sulfate E proteoglycan protease, lysosome (endosome) (CSEPASEly)
   H2O + chondroitin sulfate E (GalNAc4,6diS-GlcA) proteoglycan => protein-linked serine residue (glycosaminoglycan attachment site) + chondroitin sulfate E (GalNAc4,6diS-GlcA), free chain  (lysosome)

44. Beta-N-acetylhexosaminidase A, lysosomal (NACHEXA7ly)
   3 H2O + chondroitin sulfate E (GalNAc4,6diS-GlcA), free chain => 2 H+ + N-Acetyl-D-galactosamine + 2 Sulfate + chondroitin sulfate E (GalNAc4,6diS-GlcA), degradation product 3  (lysosome)
   Genes: (HEXA) or (HEXA and HEXB)

Genes: GUSB, IDUA, HEXA, HEXB, IDS, ARSB, CTSA, GLB1, GALNS, NEU1